Fatty acid activation in an organism or community that the file does not name
Subsystem of SRR9206179.asm1 (Gibbons-Lab/2021_microbiome_course_data), a genome-scale metabolic model of an organism or community that the file does not name. It holds 7 reactions and 4 genes.
The model file names no subsystems; reactions are grouped by the subsystem or pathway that their identifiers have in BiGG, VMH, KEGG or MetaCyc, so a group may be only a fragment of its pathway.

1. Fatty acid  CoA ligase  hexadecanoate, EC 6.2.1.3
   ATP + CoA + Hexadecanoate (n-C16:0) -> AMP + Palmitoyl-CoA (n-C16:0CoA) + Diphosphate  (cytosol)
   Genes: k141_101_23 or k141_101_53 or k141_39_132 or k141_89_148

2. Fatty acid  CoA ligase  hexadecenoate
   ATP + CoA + Hexadecenoate (n-C16:1) -> AMP + Hexadecenoyl-CoA (n-C16:1CoA) + Diphosphate  (cytosol)
   Genes: k141_101_23 or k141_101_53 or k141_39_132 or k141_89_148

3. Fatty acid  CoA ligase  octadecanoate, EC 6.2.1.3
   ATP + CoA + Octadecanoate (n-C18:0) -> AMP + Diphosphate + Stearoyl-CoA (n-C18:0CoA)  (cytosol)
   Genes: k141_101_23 or k141_101_53 or k141_39_132 or k141_89_148

4. Fatty acid  CoA ligase  octadecenoate
   ATP + CoA + Octadecenoate (n-C18:1) -> AMP + Octadecenoyl-CoA (n-C18:1CoA) + Diphosphate  (cytosol)
   Genes: k141_101_23 or k141_101_53 or k141_39_132 or k141_89_148

5. Fatty-acid--CoA ligase
   ATP + CoA + Vaccenic acid -> AMP + Diphosphate + Vaccenyl coenzyme A  (cytosol)
   Genes: k141_101_23 or k141_39_132 or k141_89_148

6. Linoleic acid:CoA ligase (AMP-forming), EC 6.2.1.3
   ATP + CoA + Linoleic acid (all cis C18:2) n-6 -> AMP + Linoleic coenzyme A + Diphosphate  (cytosol)
   Genes: k141_101_23 or k141_101_53 or k141_39_132 or k141_89_148

7. Fatty-acid--CoA ligase (octanoate), EC 6.2.1.3
   ATP + CoA + Octanoate (n-C8:0) -> AMP + Octanoyl-CoA (n-C8:0CoA) + Diphosphate  (cytosol)
   Genes: k141_101_23 or k141_101_53 or k141_39_132 or k141_89_148

Genes: k141_101_23, k141_101_53, k141_39_132, k141_89_148